Cardiolipin Biosynthesis CL(18:2(9Z,12Z)/20:4(5Z,8Z,11Z,14Z)/18:2(9Z,12Z)/22:6(4Z,7Z,10Z,13Z,16Z,19Z)) (SMP0079653, PW080669)

Organism: Bos taurus
Category: Metabolite Pathway / Metabolic
Propagated by homology from SMP0029455

Summary:
Cardiolipin (CL) is an important component of the inner mitochondrial membrane where it constitutes about 20% of the total lipid composition. It is essential for the optimal function of numerous enzymes that are involved in mitochondrial energy metabolism. (Wikipedia) Cardiolipin biosynthesis occurs mainly in the mitochondria, but there also exists an alternative synthesis route for CDP-diacylglycerol that takes place in the endoplasmic reticulum. This second route may supplement this pathway. All membrane-localized enzymes are coloured dark green in the image. First, dihydroxyacetone phosphate (or glycerone phosphate) from glycolysis is used by the cytosolic enzyme glycerol-3-phosphate dehydrogenase [NAD(+)] to synthesize sn-glycerol 3-phosphate. Second, the mitochondrial outer membrane enzyme glycerol-3-phosphate acyltransferase esterifies an acyl-group to the sn-1 position of sn-glycerol 3-phosphate to form 1-acyl-sn-glycerol 3-phosphate (lysophosphatidic acid or LPA). Third, the enzyme 1-acyl-sn-glycerol-3-phosphate acyltransferase converts LPA into phosphatidic acid (PA or 1,2-diacyl-sn-glycerol 3-phosphate) by esterifying an acyl-group to the sn-2 position of the glycerol backbone. PA is then transferred to the inner mitochondrial membrane to continue cardiolipin synthesis. Fourth, magnesium-dependent phosphatidate cytidylyltransferase catalyzes the conversion of PA into CDP-diacylglycerol. Fifth, CDP-diacylglycerol--glycerol-3-phosphate 3-phosphatidyltransferase synthesizes phosphatidylglycerophosphate (PGP). Sixth, phosphatidylglycerophosphatase and protein-tyrosine phosphatase dephosphorylates PGP to form phosphatidylglycerol (PG). Last, cardiolipin synthase catalyzes the synthesis of cardiolipin by transferring a phosphatidyl group from a second CDP-diacylglycerol to PG. It requires a divalent metal cation cofactor.

Reactions:
1. NADH + Dihydroxyacetone phosphate + Hydrogen Ion => NAD + Glycerol 3-phosphate; enzyme: Glycerol-3-phosphate dehydrogenase [NAD(+)], cytoplasmic (GPD1)
2. Linoleoyl-CoA + Glycerol 3-phosphate => Coenzyme A + LPA(18:2(9Z,12Z)/0:0); enzyme: Dihydroxyacetone phosphate acyltransferase (GNPAT)
3. Arachidonyl-CoA + LPA(18:2(9Z,12Z)/0:0) => Coenzyme A + PA(18:2(9Z,12Z)/20:4(5Z,8Z,11Z,14Z)); enzyme: 1-acyl-sn-glycerol-3-phosphate acyltransferase delta (AGPAT4)
4. Transport: PA(18:2(9Z,12Z)/20:4(5Z,8Z,11Z,14Z)) [Mitochondrial Outer Membrane] => PA(18:2(9Z,12Z)/20:4(5Z,8Z,11Z,14Z)) [Mitochondrial Inner Membrane]
5. Cytidine triphosphate + PA(18:2(9Z,12Z)/20:4(5Z,8Z,11Z,14Z)) => CDP-DG(18:2(9Z,12Z)/20:4(5Z,8Z,11Z,14Z)) + Pyrophosphate; enzyme: Phosphatidate cytidylyltransferase 2 (CDS2); EC 2.7.7.41
6. CDP-DG(18:2(9Z,12Z)/20:4(5Z,8Z,11Z,14Z)) + Glycerol 3-phosphate => Cytidine monophosphate + PGP(18:2(9Z,12Z)/20:4(5Z,8Z,11Z,14Z)); enzyme: CDP-diacylglycerol--glycerol-3-phosphate 3-phosphatidyltransferase, mitochondrial (PGS1); EC 2.7.8.5
7. Water + PGP(18:2(9Z,12Z)/20:4(5Z,8Z,11Z,14Z)) => PG(18:2(9Z,12Z)/20:4(5Z,8Z,11Z,14Z)) + Phosphate; enzyme: Protein tyrosine phosphatase, mitochondrial 1 (PTPMT1)
8. PG(18:2(9Z,12Z)/20:4(5Z,8Z,11Z,14Z)) + CDP-DG(18:2(9Z,12Z)/22:6(4Z,7Z,10Z,13Z,16Z,19Z)) => Cytidine monophosphate + CL(18:2(9Z,12Z)/20:4(5Z,8Z,11Z,14Z)/18:2(9Z,12Z)/22:6(4Z,7Z,10Z,13Z,16Z,19Z)); enzyme: CRLS1 protein (CRLS1)

Linked pathways:
Glycolysis via Dihydroxyacetone phosphate

Proteins:
Glycerol-3-phosphate dehydrogenase [NAD(+)], cytoplasmic (GPD1, Q5EA88); Phosphatidate cytidylyltransferase 2 (CDS2, A0JNC1); Dihydroxyacetone phosphate acyltransferase (GNPAT, A4IF87); CDP-diacylglycerol--glycerol-3-phosphate 3-phosphatidyltransferase, mitochondrial (PGS1, Q2KJ28); CRLS1 protein (CRLS1, A5PJS7); Protein tyrosine phosphatase, mitochondrial 1 (PTPMT1, Q2NKZ7); 1-acyl-sn-glycerol-3-phosphate acyltransferase delta (AGPAT4, Q5E9R2)

Metabolites:
Arachidonyl-CoA; CDP-DG(18:2(9Z,12Z)/20:4(5Z,8Z,11Z,14Z)); CDP-DG(18:2(9Z,12Z)/22:6(4Z,7Z,10Z,13Z,16Z,19Z)); CL(18:2(9Z,12Z)/20:4(5Z,8Z,11Z,14Z)/18:2(9Z,12Z)/22:6(4Z,7Z,10Z,13Z,16Z,19Z)); Coenzyme A; Cytidine monophosphate; Cytidine triphosphate; Dihydroxyacetone phosphate; Glycerol 3-phosphate; Hydrogen Ion; LPA(18:2(9Z,12Z)/0:0); Linoleoyl-CoA; NAD; NADH; PA(18:2(9Z,12Z)/20:4(5Z,8Z,11Z,14Z)); PG(18:2(9Z,12Z)/20:4(5Z,8Z,11Z,14Z)); PGP(18:2(9Z,12Z)/20:4(5Z,8Z,11Z,14Z)); Phosphate; Pyrophosphate; Water

References:
PMID 22409430, PMID 16305752, PMID 19393038